# Nucleotide metabolism - Cycloclasticus sp. P1
KEGG pathway cyq01232
Organism: Cycloclasticus sp. P1 (Prokaryotes > Bacteria > other Gammaproteobacteria > Cycloclasticus)
Derived from the reference map by orthology, which does not show that the pathway is active here.
Class: Pathway map

Deoxyribonucleotide biosynthesis, ADP/GDP/CDP/UDP => dATP/dGTP/dCTP/dUTP (module M00053, complete in this genome)
1) ADP => dADP. dADP + Thioredoxin disulfide + H2O <=> Thioredoxin + ADP (R02017, EC 1.17.4.1). Catalysed by ribonucleoside-diphosphate reductase alpha chain: Q91_0895, Q91_0919; ribonucleoside-diphosphate reductase beta chain: Q91_0918.
2) dADP <=> dATP. ATP + dADP <=> ADP + dATP (R01137, EC 2.7.4.6). Catalysed by nucleoside-diphosphate kinase: ndk (Q91_0604).
3) New starting compound: GDP => dGDP. dGDP + Thioredoxin disulfide + H2O <=> GDP + Thioredoxin (R02019, EC 1.17.4.1). Catalysed by ribonucleoside-diphosphate reductase alpha chain: Q91_0895, Q91_0919; ribonucleoside-diphosphate reductase beta chain: Q91_0918.
4) dGDP <=> dGTP. ATP + dGDP <=> ADP + dGTP (R01857, EC 2.7.4.6). Catalysed by nucleoside-diphosphate kinase: ndk.
5) New starting compound: CDP => dCDP. dCDP + Thioredoxin disulfide + H2O <=> Thioredoxin + CDP (R02024, EC 1.17.4.1). Catalysed by ribonucleoside-diphosphate reductase alpha chain: Q91_0895, Q91_0919; ribonucleoside-diphosphate reductase beta chain: Q91_0918.
6) dCDP <=> dCTP. ATP + dCDP <=> ADP + dCTP (R02326, EC 2.7.4.6). Catalysed by nucleoside-diphosphate kinase: ndk.
7) New starting compound: UDP <=> dUDP. dUDP + Thioredoxin disulfide + H2O <=> Thioredoxin + UDP (R02018, EC 1.17.4.1). Catalysed by ribonucleoside-diphosphate reductase alpha chain: Q91_0895, Q91_0919; ribonucleoside-diphosphate reductase beta chain: Q91_0918.
8) dUDP <=> dUTP. ATP + dUDP <=> ADP + dUTP (R02331, EC 2.7.4.6). Catalysed by nucleoside-diphosphate kinase: ndk.

Pyrimidine deoxyribonucleotide biosynthesis, UDP => dTTP (module M00938, complete in this genome)
1) UDP <=> dUDP. Reaction R02018 (Q91_0895, Q91_0919, Q91_0918), as in step 7 of module M00053.
2) dUDP <=> dUTP. Reaction R02331 (ndk), as in step 8 of module M00053.
3) dUTP => dUMP. dUTP + H2O <=> dUMP + Diphosphate (R02100, EC 3.6.1.23). Catalysed by dUTP diphosphatase: Q91_1912.
4) dUMP => dTMP. dUMP + 5,10-Methylenetetrahydrofolate <=> Dihydrofolate + dTMP (R02101, EC 2.1.1.45). Catalysed by thymidylate synthase: thyA (Q91_1879).
5) dTMP => dTDP. ATP + dTMP <=> ADP + dTDP (R02094, EC 2.7.4.9). Catalysed by dTMP kinase: tmk (Q91_1364).
6) dTDP <=> dTTP. ATP + dTDP <=> ADP + dTTP (R02093, EC 2.7.4.6). Catalysed by nucleoside-diphosphate kinase: ndk.

Guanine ribonucleotide biosynthesis, IMP => GDP,GTP (module M00050, complete in this genome)
1) IMP => Xanthosine 5'-phosphate. IMP + NAD+ + H2O <=> Xanthosine 5'-phosphate + NADH + H+ (R01130, EC 1.1.1.205). Catalysed by IMP dehydrogenase: guaB (Q91_0614).
2) Xanthosine 5'-phosphate => GMP. ATP + Xanthosine 5'-phosphate + Ammonia <=> AMP + Diphosphate + GMP (R01230, EC 6.3.5.2). Catalysed by GMP synthase (glutamine-hydrolysing): guaA (Q91_0615). Alternatively: ATP + Xanthosine 5'-phosphate + L-Glutamine + H2O <=> AMP + Diphosphate + GMP + L-Glutamate (R01231, EC 6.3.5.2). Catalysed by GMP synthase (glutamine-hydrolysing): guaA.
3) GMP <=> GDP. ATP + GMP <=> ADP + GDP (R00332, EC 2.7.4.8). Catalysed by guanylate kinase: gmk (Q91_1833).
4) GDP <=> GTP. ATP + GDP <=> ADP + GTP (R00330, EC 2.7.4.6). Catalysed by nucleoside-diphosphate kinase: ndk.

Pyrimidine ribonucleotide biosynthesis, UMP => UDP/UTP,CDP/CTP (module M00052, complete in this genome)
1) UMP <=> UDP. ATP + UMP <=> ADP + UDP (R00158, EC 2.7.4.22). Catalysed by uridylate kinase: pyrH (Q91_1012).
2) UDP <=> UTP. ATP + UDP <=> ADP + UTP (R00156, EC 2.7.4.6). Catalysed by nucleoside-diphosphate kinase: ndk.
3) UTP => CTP. ATP + UTP + Ammonia <=> ADP + Orthophosphate + CTP (R00571, EC 6.3.4.2). Catalysed by CTP synthase: pyrG (Q91_1028). Alternatively: ATP + UTP + L-Glutamine + H2O <=> ADP + Orthophosphate + CTP + L-Glutamate (R00573, EC 6.3.4.2). Catalysed by CTP synthase: pyrG.
4) CTP <=> CDP. ATP + CDP <=> ADP + CTP (R00570, EC 2.7.4.6). Catalysed by nucleoside-diphosphate kinase: ndk.

Adenine ribonucleotide biosynthesis, IMP => ADP,ATP (module M00049, complete in this genome)
1) IMP => N6-(1,2-Dicarboxyethyl)-AMP. GTP + IMP + L-Aspartate <=> GDP + Orthophosphate + N6-(1,2-Dicarboxyethyl)-AMP (R01135, EC 6.3.4.4). Catalysed by adenylosuccinate synthase: purA (Q91_1547).
2) N6-(1,2-Dicarboxyethyl)-AMP => AMP. N6-(1,2-Dicarboxyethyl)-AMP <=> Fumarate + AMP (R01083, EC 4.3.2.2). Catalysed by adenylosuccinate lyase: Q91_1171.
3) AMP <=> ADP. ATP + AMP <=> 2 ADP (R00127, EC 2.7.4.3). Catalysed by adenylate kinase: adk (Q91_1394).
4) ADP <=> ATP. ATP + NDP <=> ADP + Nucleoside triphosphate (R00331, EC 2.7.4.6). Catalysed by nucleoside-diphosphate kinase: ndk.

Adenine ribonucleotide degradation, AMP => Urate (module M00958, partly present)
1) AMP => IMP. Reaction R00181. No gene is listed for this step.
2) IMP => Inosine. IMP + H2O <=> Inosine + Orthophosphate (R01126, EC 3.1.3.5, 3.1.3.-). Catalysed by 5'-nucleotidase: Q91_1520; 5'/3'-nucleotidase: surE (Q91_1037); GMP/IMP 5'-nucleotidase: Q91_1864.
3) From the substrate of step 1: AMP => Adenosine. AMP + H2O <=> Adenosine + Orthophosphate (R00183, EC 3.1.3.5). Catalysed by 5'-nucleotidase: Q91_1520; 5'/3'-nucleotidase: surE.
4) Adenosine => Inosine. Adenosine + H2O <=> Inosine + Ammonia (R01560, EC 3.5.4.4). Catalysed by purine-nucleoside/S-methyl-5'-thioadenosine phosphorylase / adenosine deaminase: Q91_0301.
5) Inosine <=> Hypoxanthine. Inosine + Orthophosphate <=> Hypoxanthine + alpha-D-Ribose 1-phosphate (R01863, EC 2.4.2.1). Catalysed by purine-nucleoside/S-methyl-5'-thioadenosine phosphorylase / adenosine deaminase: Q91_0301; purine/pyrimidine-nucleoside phosphorylase: Q91_0741.
6) Hypoxanthine => Xanthine. Reaction R01768 or R01769. No gene is listed for this step.
7) Xanthine => Urate. Reaction R02103 or R02107. No gene is listed for this step.

Guanine ribonucleotide degradation, GMP => Urate (module M00959, partly present)
1) GMP => Guanosine. GMP + H2O <=> Guanosine + Orthophosphate (R01227, EC 3.1.3.5, 3.1.3.-). Catalysed by 5'-nucleotidase: Q91_1520; 5'/3'-nucleotidase: surE; GMP/IMP 5'-nucleotidase: Q91_1864.
2) Guanosine <=> Guanine. Guanosine + Orthophosphate <=> Guanine + alpha-D-Ribose 1-phosphate (R02147, EC 2.4.2.1). Catalysed by purine-nucleoside/S-methyl-5'-thioadenosine phosphorylase / adenosine deaminase: Q91_0301; purine/pyrimidine-nucleoside phosphorylase: Q91_0741.
3) Guanine => Xanthine. Reaction R01676. No gene is listed for this step.
4) Xanthine => Urate. Reaction R02103 or R02107. No gene is listed for this step.

Further reactions
  Hypoxanthine => IMP. IMP + Diphosphate <=> Hypoxanthine + 5-Phospho-alpha-D-ribose 1-diphosphate (R01132, EC 2.4.2.8). Catalysed by hypoxanthine phosphoribosyltransferase: Q91_0833.
  dGMP => Deoxyguanosine. dGMP + H2O <=> Deoxyguanosine + Orthophosphate (R01968, EC 3.1.3.5). Catalysed by 5'-nucleotidase: Q91_1520; 5'/3'-nucleotidase: surE.
  Guanine => GMP. GMP + Diphosphate <=> Guanine + 5-Phospho-alpha-D-ribose 1-diphosphate (R01229, EC 2.4.2.8). Catalysed by hypoxanthine phosphoribosyltransferase: Q91_0833.
  dGMP <=> dGDP. ATP + dGMP <=> ADP + dGDP (R02090, EC 2.7.4.8). Catalysed by guanylate kinase: gmk.
  Uracil => UMP. UMP + Diphosphate <=> Uracil + 5-Phospho-alpha-D-ribose 1-diphosphate (R00966, EC 2.4.2.9). Catalysed by pyrimidine operon attenuation protein / uracil phosphoribosyltransferase: Q91_2150.
  UMP => Uridine. UMP + H2O <=> Uridine + Orthophosphate (R00963, EC 3.1.3.5). Catalysed by 5'-nucleotidase: Q91_1520; 5'/3'-nucleotidase: surE.
  Uridine <=> Uracil. Uridine + Orthophosphate <=> Uracil + alpha-D-Ribose 1-phosphate (R01876, EC 2.4.2.2). Catalysed by purine/pyrimidine-nucleoside phosphorylase: Q91_0741.
  CMP => Cytidine. CMP + H2O <=> Cytidine + Orthophosphate (R00511, EC 3.1.3.5). Catalysed by 5'-nucleotidase: Q91_1520; 5'/3'-nucleotidase: surE.
  CMP <=> CDP. ATP + CMP <=> ADP + CDP (R00512, EC 2.7.4.25). Catalysed by CMP/dCMP kinase: Q91_0689.
  Cytidine <=> Cytosine. Cytidine + Orthophosphate <=> Cytosine + alpha-D-Ribose 1-phosphate (R02296, EC 2.4.2.2). Catalysed by purine/pyrimidine-nucleoside phosphorylase: Q91_0741.
  dUMP => dUDP. ATP + dUMP <=> ADP + dUDP (R02098, EC 2.7.4.9). Catalysed by dTMP kinase: tmk.
  dUMP => Deoxyuridine. dUMP + H2O <=> Deoxyuridine + Orthophosphate (R02102, EC 3.1.3.5). Catalysed by 5'-nucleotidase: Q91_1520; 5'/3'-nucleotidase: surE.
  dCMP => Deoxycytidine. dCMP + H2O <=> Deoxycytidine + Orthophosphate (R01664, EC 3.1.3.5). Catalysed by 5'-nucleotidase: Q91_1520; 5'/3'-nucleotidase: surE.
  dCMP <=> dCDP. ATP + dCMP <=> ADP + dCDP (R01665, EC 2.7.4.25). Catalysed by CMP/dCMP kinase: Q91_0689.
  dCTP => dUTP. dCTP + H2O <=> dUTP + Ammonia (R02325, EC 3.5.4.13). Catalysed by dCTP deaminase: dcd (Q91_0159).
  dTMP => Thymidine. dTMP + H2O <=> Thymidine + Orthophosphate (R01569, EC 3.1.3.5). Catalysed by 5'-nucleotidase: Q91_1520; 5'/3'-nucleotidase: surE.
  Thymidine <=> Thymine. Thymidine + Orthophosphate <=> Thymine + 2-Deoxy-D-ribose 1-phosphate (R01570, EC 2.4.2.2). Catalysed by purine/pyrimidine-nucleoside phosphorylase: Q91_0741.
  dTTP => dTMP. dTTP + H2O <=> dTMP + Diphosphate (R11323, EC 3.6.1.9, 3.6.1.-). Catalysed by nucleoside triphosphate diphosphatase: mazG (Q91_1352); nucleoside triphosphate pyrophosphatase: maf2 (Q91_1655).
  Adenosine <=> AMP. ATP + Adenosine <=> ADP + AMP (R00185, EC 2.7.1.20). Catalysed by adenosine kinase: Q91_1951.
  Adenosine <=> Adenine. Adenosine + Orthophosphate <=> Adenine + alpha-D-Ribose 1-phosphate (R01561, EC 2.4.2.1). Catalysed by purine-nucleoside/S-methyl-5'-thioadenosine phosphorylase / adenosine deaminase: Q91_0301; purine/pyrimidine-nucleoside phosphorylase: Q91_0741.
  Xanthine => Xanthosine 5'-phosphate. Xanthosine 5'-phosphate + Diphosphate <=> Xanthine + 5-Phospho-alpha-D-ribose 1-diphosphate (R02142, EC 2.4.2.8). Catalysed by hypoxanthine phosphoribosyltransferase: Q91_0833.
  Xanthosine 5'-phosphate => Xanthosine. Xanthosine 5'-phosphate + H2O <=> Xanthosine + Orthophosphate (R02719, EC 3.1.3.5). Catalysed by 5'-nucleotidase: Q91_1520; 5'/3'-nucleotidase: surE.
  Xanthosine <=> Xanthine. Xanthosine + Orthophosphate <=> Xanthine + alpha-D-Ribose 1-phosphate (R02297, EC 2.4.2.1). Catalysed by purine/pyrimidine-nucleoside phosphorylase: Q91_0741.
  ATP => AMP. ATP + H2O <=> AMP + Diphosphate (R00087, EC 3.6.1.9). Catalysed by nucleoside triphosphate diphosphatase: mazG.
  GTP => GMP. GTP + H2O <=> GMP + Diphosphate (R00426, EC 3.6.1.9). Catalysed by nucleoside triphosphate diphosphatase: mazG.
  UTP => UMP. UTP + H2O <=> UMP + Diphosphate (R00662, EC 3.6.1.9, 3.6.1.-). Catalysed by nucleoside triphosphate diphosphatase: mazG; nucleoside triphosphate pyrophosphatase: maf2.
  CTP => CMP. CTP + H2O <=> CMP + Diphosphate (R00515, EC 3.6.1.9, 3.6.1.-). Catalysed by nucleoside triphosphate diphosphatase: mazG; nucleoside triphosphate pyrophosphatase: maf2.
  XTP => Xanthosine 5'-phosphate. XTP + H2O <=> Xanthosine 5'-phosphate + Diphosphate (R02720, EC 3.6.1.66). Catalysed by XTP/dITP diphosphohydrolase: Q91_1837.
  dIDP <=> dITP. ATP + dIDP <=> ADP + dITP (R03530, EC 2.7.4.6). Catalysed by nucleoside-diphosphate kinase: ndk.
  dITP => 2'-Deoxyinosine 5'-phosphate. dITP + H2O <=> 2'-Deoxyinosine 5'-phosphate + Diphosphate (R03531, EC 3.6.1.66). Catalysed by XTP/dITP diphosphohydrolase: Q91_1837.
  2'-Deoxyinosine 5'-phosphate => Deoxyinosine. 2'-Deoxyinosine 5'-phosphate + H2O <=> Deoxyinosine + Orthophosphate (R12958, EC 3.1.3.5). Catalysed by 5'-nucleotidase: Q91_1520; 5'/3'-nucleotidase: surE.
  IDP <=> ITP. ATP + IDP <=> ADP + ITP (R00722, EC 2.7.4.6). Catalysed by nucleoside-diphosphate kinase: ndk.
  dAMP <=> dADP. ATP + dAMP <=> ADP + dADP (R01547, EC 2.7.4.3). Catalysed by adenylate kinase: adk.
  dAMP => Deoxyadenosine. dAMP + H2O <=> Deoxyadenosine + Orthophosphate (R02088, EC 3.1.3.5). Catalysed by 5'-nucleotidase: Q91_1520; 5'/3'-nucleotidase: surE.

Modules complete in this genome
  Adenine ribonucleotide biosynthesis, IMP => ADP,ATP (M00049)
  Guanine ribonucleotide biosynthesis, IMP => GDP,GTP (M00050)
  Pyrimidine ribonucleotide biosynthesis, UMP => UDP/UTP,CDP/CTP (M00052)
  Deoxyribonucleotide biosynthesis, ADP/GDP/CDP/UDP => dATP/dGTP/dCTP/dUTP (M00053)
  Pyrimidine deoxyribonucleotide biosynthesis, UDP => dTTP (M00938)
